Aminobenzoate degradation in Nocardiopsis alba (strain ATCC BAA-2165 / BE74)
Subsystem of Path2Models BMID000000142465, a genome-scale metabolic model of Nocardiopsis alba (strain ATCC BAA-2165 / BE74). It holds 8 reactions and 7 genes.
The model assigns no subsystems; reactions are grouped by the KEGG pathway of their KEGG reaction, so a group may be only a fragment of its pathway. Arrows are two-way because the pipeline did not curate directions.

1. (S)-3-Hydroxybutanoyl-CoA hydro-lyase, EC 4.2.1.-, 4.2.1.116, 4.2.1.17, 4.2.1.55
   H2O + crotonoyl-CoA(4-) <-> (S)-3-hydroxybutanoyl-CoA(4-)  (intracellular)
   Genes: B005_2460 or B005_2746
   KEGG R03026

2. 4-Nitrophenyl phosphate phosphohydrolase, EC 3.1.3.1, 3.1.3.2, 3.1.3.41
   H2O + 4-nitrophenyl phosphate <-> H(+) + 4-nitrophenolate + phosphate  (intracellular)
   Genes: B005_4699
   KEGG R03024

3. Benzoyl phosphate phosphohydrolase, EC 3.6.1.7
   H2O + Benzoyl phosphate <-> 2 H(+) + benzoate + phosphate  (intracellular)
   Genes: B005_3060
   KEGG R01421

4. anthranilyl-CoA,NADH:oxygen oxidoreductase (de-aromatizing), EC 1.14.13.40
   H2O + 2 NAD(+) + 2-Amino-5-oxo-cyclohex-1-enecarboxy-CoA <-> H(+) + 2 NADH(2-) + anthraniloyl-CoA(4-) + dioxygen  (intracellular)
   Genes: B005_0467
   KEGG R03998

5. anthranilyl-CoA,NADH:oxygen oxidoreductase (de-aromatizing), EC 1.14.13.40
   H2O + 2 NADP(+) + 2-Amino-5-oxo-cyclohex-1-enecarboxy-CoA <-> H(+) + anthraniloyl-CoA(4-) + dioxygen + 2 NADPH  (intracellular)
   Genes: B005_0467
   KEGG R03999

6. Anthranilate:CoA ligase (AMP-forming), EC 6.2.1.32
   diphosphate(3-) + anthraniloyl-CoA(4-) + AMP <-> CoA + anthranilate + ATP  (intracellular)
   Genes: B005_0469
   KEGG R00982

7. Anthranilate,NADH:oxygen oxidoreductase (1,2-hydroxylating, deaminating, decarboxylating), EC 1.14.12.1
   3 H(+) + NADH(2-) + anthranilate + dioxygen <-> CO(2) + NH4(+) + catechol + NAD(+)  (intracellular)
   Genes: B005_5504
   KEGG R00823

8. Anthranilate,NADPH:oxygen oxidoreductase (1,2-hydroxylating, deaminating, decarboxylating), EC 1.14.12.1
   3 H(+) + anthranilate + dioxygen + NADPH <-> CO(2) + NH4(+) + catechol + NADP(+)  (intracellular)
   Genes: B005_5504
   KEGG R00825